One subsystem of 1496.3077.PATRIC.KEGGprot.bhi (csbl/cdifficile_diet_interactions), a genome-scale metabolic model of an organism or community that the file does not name: 17 reactions and 38 genes.
The model file names no subsystems; reactions are grouped by the subsystem or pathway that their identifiers have in BiGG, VMH, KEGG or MetaCyc, so a group may be only a fragment of its pathway.
Identifiers like cdc:CD196_0424 are KEGG genes, often of other species, which seem to stand in for this genome's matching genes.

1. R06088, EC 3.2.1.20, 3.2.1.26, 3.2.1.48
   H2O + Sucrose <=> FRUCTOSE + ALPHA-D-GLUCOSE  (cytosol)
   Genes: cdc:CD196_0424 or bif:N288_07385 or cdc:CD196_1725

2. maltose glucohydrolase, EC 3.2.1.20
   H2O + Maltose <=> 2 ALPHA-D-GLUCOSE  (cytosol)
   Genes: cdc:CD196_0424 or bif:N288_07385

3. Maltose:phosphate 1-beta-D-glucosyltransferase, EC 2.4.1.8
   beta-D-Glucose 1-phosphate + ALPHA-D-GLUCOSE => Phosphate + Maltose  (cytosol)
   Genes: cdf:CD630_21880

4. Protein-N(pai)-phosphohistidine:sugar N(pai)-phosphotransferase, EC 2.7.1.69
   Maltose + Protein N-pros-phosphohistidine <=> maltose-6-phosphate + Protein histidine  (cytosol)
   Genes: cdc:CD196_2357 or cdf:CD630_25100 or cdf:CD630_30270 or pdc:CDIF630_03341 or cdf:CD630_31030 or cdf:CD630_30300 or cdf:CD630_13360 or cdf:CD630_30610

5. Maltose-6'-phosphate 6-phosphoglucohydrolase, EC 3.2.1.122
   H2O + maltose-6-phosphate <=> ALPHA-D-GLUCOSE + 6-O-phosphonato-alpha-D-glucopyranose  (cytosol)
   Genes: cdf:CD630_13380 or elp:P12B_c3817 or cdf:CD630_08640 or cdf:CD630_30600 or cdf:CD630_25090

6. Alpha,Alpha-Trehalose-6-Phosphate Phosphoglucohydrolase, EC 3.2.1.122
   H2O + Trehalose 6-phosphate <=> ALPHA-D-GLUCOSE + 6-O-phosphonato-alpha-D-glucopyranose  (cytosol)
   Genes: cdf:CD630_13380 or elp:P12B_c3817 or cdf:CD630_08640 or cdf:CD630_30600 or cdf:CD630_30910 or cdf:CD630_25090

7. Alpha,Alpha-Trehalose:Orthophosphate Beta-D-Glucosyltransferase, EC 2.4.1.64
   beta-D-Glucose 1-phosphate + ALPHA-D-GLUCOSE => Phosphate + TRHL  (cytosol)
   Genes: cdc:CD196_2926

8. rxn11965, EC 2.7.1.69
   TRHL + Protein N-pros-phosphohistidine <=> Trehalose 6-phosphate + Protein histidine  (cytosol)
   Genes: cdc:CD196_2357 or cdf:CD630_30270 or pdc:CDIF630_03341 or cdf:CD630_31030 or cpat:CLPA_c03700

9. R06212, EC 2.7.1.69
   Sucrose + Protein N-pros-phosphohistidine <=> 6-Phosphosucrose + Protein histidine  (cytosol)
   Genes: lcr:LCRIS_00400 or cdc:CD196_0425 or ppol:X809_03450 or arf:AR1Y2_1023 or rum:CK1_30570 or lack:FLP15_11705 or cac:CA_C0423

10. Beta-Fructofuranosidase, EC 3.2.1.26
   H2O + 6-Phosphosucrose <=> D-glucose-6-phosphate + D-Fructose  (cytosol)
   Genes: cdc:CD196_1725

11. Sucrose:Phosphate Alpha-D-Glucosyltransferase, EC 2.4.1.7
   Phosphate + Sucrose <=> D-Fructose + Glucose-1-phosphate  (cytosol)
   Genes: dori:FH5T_18340

12. Adenosine Diphosphate Glucose Pyrophosphorylase, EC 2.7.7.27
   ATP + Glucose-1-phosphate => ADPglucose + PPi  (cytosol)
   Genes: cdf:CD630_08820 or cdc:CD196_0833

13. 1,4-alpha-D-Glucan:orthophosphate alpha-D-glucosyltransferase, EC 2.4.1.1
   Amylose + Glucose-1-phosphate <=> Starch + Phosphate  (cytosol)
   Genes: theu:HPC62_18380 or pdc:CDIF630_01005

14. Hexokinase, EC 2.7.1.1, 2.7.1.4
   ATP + FRUCTOSE <=> ADP + H+ + 6-O-phosphonato-beta-D-fructofuranose  (cytosol)
   Genes: cdc:CD196_1726

15. beta-D-Glucose 1-phosphate 1,6-phosphomutase, EC 5.4.2.6
   beta-D-Glucose 1-phosphate <=> beta-D-Glucose 6-phosphate  (cytosol)
   Genes: cdf:CD630_21890 or cbe:Cbei_1772 or cdf:CD630_31280

16. D-Glucoside glucohydrolase, EC 3.2.1.21
   D-Glucoside + H2O <=> ROH + D-Glucose  (cytosol)
   Genes: noa:BKM31_32915 or now:GBF35_11770

17. Cellobiose Glucohydrolase, EC 3.2.1.21
   CELB + H2O <=> 2 beta-D-Glucose  (cytosol)
   Genes: noa:BKM31_32915 or now:GBF35_11770

Subsystem: Starch and sucrose metabolism